One subsystem of reduced_model_CF_ZeLa_P6_Bio144 (LewisLabUCSD/iCHO3K), a genome-scale metabolic model of an organism or community that the file does not name: 14 reactions and 27 genes.

- NADP+ + all-trans-retinol -> H+ + NADPH + all-trans-retinal in the endoplasmic reticulum. NADP-Retinol Dehydrogenase, encoded by Rdh11 or Dhrs9 or Rdh8 or Rdh10 or Rdh12 or Dhrs3.
- all-trans-retinal <-> cis-9-retinal in the endoplasmic reticulum. RE2651, no gene assigned.
- h2o + NAD+ + cis-9-retinal <-> 2 H+ + NADH + 9-cis-retinoate in the endoplasmic reticulum. RE1901, no gene assigned.
- retinoate <-> 9-cis-retinoate in the endoplasmic reticulum. RE2658, no gene assigned.
- NAD+ + all-trans-retinol -> H+ + NADH + all-trans-retinal in the endoplasmic reticulum. Alcohol Dehydrogenase, encoded by LOC100762147 or Rdh5 or Adhfe1 or LOC100760372 or LOC100767061 or Adh7 or Adh5 or LOC100767633.
- retinoate <-> 13-cis-retinoate in the cytosol. 13-cis-retinoic acid isomerase, encoded by LOC100766772 or Gstp1.
- h2o + NAD+ + cis-13-retinal <-> 2 H+ + NADH + 13-cis-retinoate in the endoplasmic reticulum. RE1903, no gene assigned.
- h2o + NAD+ + cis-13-retinal <-> 2 H+ + NADH + retinoate in the endoplasmic reticulum. RE3050, no gene assigned.
- o2 + H+ + NADPH + retinoate -> h2o + NADP+ + 4 hydroxy retinoic acid in the endoplasmic reticulum. HMR_6701, encoded by LOC100755549.
- udp-d-glucuronate + 4 hydroxy retinoic acid -> H+ + udp c9h11n2o12p2 + rac-4-hydroxy-4-o-(beta-d-glucuronide)-all-trans-retinoate in the endoplasmic reticulum. Glucuronosyltransferase, encoded by LOC100762673 or LOC100751325 or LOC100755423 or LOC100763538 or LOC100762963 or LOC100763430.
- phosphatidylcholine + 11-cis-retinol -> lysophosphatidylcholine + fatty acid 11-cis-retinol in the cytosol. Lecithin retinol acyltransferase (11-cis), encoded by Lrat or Awat2 or Dgat1.
- h2o + fatty acid 11-cis-retinol -> H+ + r total 2 position + 11-cis-retinol in the cytosol. retinyl ester hydrolase (11-cis), encoded by Rpe65.
- phosphatidylcholine + 9-cis-retinol -> lysophosphatidylcholine + fatty acid 9-cis-retinol in the cytosol. Lecithin retinol acyltransferase (9-cis), encoded by Awat2 or Dgat1.
- h2o + fatty acid 9-cis-retinol -> H+ + r total 2 position + 9-cis-retinol in the cytosol. retinyl ester hydrolase (9-cis), encoded by Rpe65.

Subsystem: VITAMIN A METABOLISM